filtered-Reactions.tbl (DriesClose/Validation-PaRMMoSaHN): LWP-GS
Organism: an organism or community that the file does not name
3 reactions and 2 genes.

- ATP + Formate + Tetrahydrofolate → Phosphate + ADP + 10-Formyltetrahydrofolate in the cytosol. Formate:tetrahydrofolate ligase (ADP-forming) (EC 6.3.4.3), encoded by EABAIN_05345.
- H2O + 5-10-Methenyltetrahydrofolate ⇌ H+ + 10-Formyltetrahydrofolate in the cytosol. 5,10-Methenyltetrahydrofolate 5-hydrolase(decyclizing) (EC 3.5.4.9), encoded by EABAIN_04590.
- NADP + 5-10-Methylenetetrahydrofolate ⇌ NADPH + 5-10-Methenyltetrahydrofolate in the cytosol. 5,10-methylenetetrahydrofolate:NADP+ oxidoreductase (EC 1.5.1.5), encoded by EABAIN_04590.